Tyrosine metabolism in Saccharomyces cerevisiae
Subsystem of Saccharomyces cerevisiae (baker's yeast) SEED model (ModelSEED/ProjectNotebooks), a genome-scale metabolic model of Saccharomyces cerevisiae. It holds 3 reactions.
The model file names no subsystems; reactions are grouped by the subsystem or pathway that their identifiers have in BiGG, VMH, KEGG or MetaCyc, so a group may be only a fragment of its pathway.

1. Homogentisate:oxygen 1,2-oxidoreductase (decyclizing) (rxn01825), EC 1.13.11.5
   O2 + Homogentisate -> H+ + 4-Maleylacetoacetate  (cytosol)
   Genes: unknown gene

2. 4-Maleylacetoacetate cis-trans-isomerase (rxn02276), EC 5.2.1.2
   4-Maleylacetoacetate -> Fumarylacetoacetate  (cytosol)
   Genes: unknown gene

3. 4-Fumarylacetoacetate fumarylhydrola (rxn00993), EC 3.7.1.2
   H2O + Fumarylacetoacetate -> H+ + Fumarate + Acetoacetate  (cytosol)
   Genes: unknown gene